1432052.3 (emmamglass/ProbioticsAndWomensHealth): Amino sugar and nucleotide sugar metabolism
Organism: Eisenbergiella tayi
26 reactions and 52 genes.
The model file names no subsystems; reactions are grouped by the subsystem or pathway that their identifiers have in BiGG, VMH, KEGG or MetaCyc, so a group may be only a fragment of its pathway.
The model names genes by KEGG entries, such as lpk:LACPI_1000. These are probably homologs, not this organism's own genes.

1. UDP-N-acetylmuramate:NADP+ oxidoreductase (rxn02285_c), EC 1.1.1.158, 1.3.1.98
   UDP-MurNAc + NADP ⇌ NADPH + H+ + UDP-N-acetylglucosamine enolpyruvate  (cytosol)
   Genes: lpk:LACPI_1000 or bhan:CGC63_12870

2. UDP-N-acetylmuramate:NADP+ oxidoreductase (rxn02284_c), EC 1.1.1.158, 1.3.1.98
   UDP-MurNAc + NAD ⇌ NADH + H+ + UDP-N-acetylglucosamine enolpyruvate  (cytosol)
   Genes: lpk:LACPI_1000 or bhan:CGC63_12870

3. acetyl-CoA:UDP-4-amino-4,6-dideoxy-N-acetyl-beta-L-altrosamine 4-N-acetyltransferase (rxn16683_c), EC 2.3.1.-, 2.3.1.202
   UDP-2-acetamido-4-amino-2,4,6-trideoxy-beta-L-altrose + Acetyl-CoA → UDP-2,4-bis(acetamido)-2,4,6-trideoxy-beta-L-altropyranose + CoA + H+  (cytosol)
   Genes: cno:NT01CX_1889 or sua:Saut_0137 or cpaf:C6V80_09005

4. UDP-2,4-bis(acetamido)-2,4,6-trideoxy-beta-L-altropyranose hydrolase (rxn16675_c), EC 3.6.1.57
   UDP-2,4-bis(acetamido)-2,4,6-trideoxy-beta-L-altropyranose + H2O ⇌ 2,4-Bis(acetamido)-2,4,6-trideoxy-beta-L-altropyranose + UDP  (cytosol)
   Genes: cew:EKH84_21380

5. phosphoenolpyruvate:2,4-bis(acetylamino)-2,4,6-trideoxy-beta-L-altropyranose transferase (phosphate-hydrolysing, 2,7-acetylamino-transfering, 2-carboxy-2-oxoethyl-forming) (rxn16682_c), EC 2.5.1.97
   H2O + Phosphoenolpyruvate + 2,4-Bis(acetamido)-2,4,6-trideoxy-beta-L-altropyranose → 5,7-Bis(acetylamino)-3,5,7,9-tetradeoxy-L-glycero-alpha-L-manno-2-nonulopyranosonic acid + Phosphate  (cytosol)
   Genes: bpb:bpr_I2559

6. CTP:pseudaminate cytidylyltransferase (rxn16684_c), EC 2.7.7.81
   5,7-Bis(acetylamino)-3,5,7,9-tetradeoxy-L-glycero-alpha-L-manno-2-nonulopyranosonic acid + CTP → CMP-5,7-diacetamido-3,5,7,9-tetradeoxy-L-glycero-alpha-L-manno-non-2-ulopyranosonate + PPi + H+  (cytosol)
   Genes: ruf:TH63_02750 or cpel:CPEL_1425

7. chitobiose N-acetylglucosaminohydrolase (rxn15005_c), EC 3.2.1.52
   Chitobiose + H2O ⇌ 2 N-Acetyl-beta-D-glucosamine  (cytosol)
   Genes: rmr:Rmar_0925 or srm:SRM_00449 or rbar:AWN76_000305 or acel:acsn021_26320 or csep:CP523_12390 or sru:SRU_0372 or aaxa:NCTC10138_00181 or cprv:CYPRO_2013 or fbe:FF125_09250 or rho:RHOM_11420 or blab:EYS05_15580 or abra:BN85314460

8. Protein-N(pai)-phosphohistidine:sugar N(pai)-phosphotransferase (rxn15535_c), EC 2.7.1.69
   N-Acetyl-beta-D-glucosamine + Protein N-pros-phosphohistidine ⇌ N-Acetyl-D-glucosamine 6-phosphate + Protein histidine  (cytosol)
   Genes: cbe:Cbei_4532

9. N-Acetyl-D-glucosamine 6-phosphate 2-epimerase (rxn01506_c), EC 5.1.3.9
   N-Acetyl-D-glucosamine 6-phosphate ⇌ N-Acetylmannosamine 6-phosphate  (cytosol)
   Genes: fpra:CG447_00790 or len:LEP3755_23670 or blau:DQQ01_00070

10. N-Acetyl-D-glucosamine-6-phosphate amidohydrolase (rxn01484_c), EC 3.5.1.25
   H2O + N-Acetyl-D-glucosamine 6-phosphate ⇌ Acetate + D-Glucosamine phosphate  (cytosol)
   Genes: cbol:CGC65_10945 or barb:AOA66_1495

11. Phosphoglucosamine Mutase (rxn32450_c), EC 5.4.2.10
   D-Glucosamine phosphate ⇌ D-Glucosamine1-phosphate  (cytosol)
   Genes: bpro:PMF13cell1_02436 or bpb:bpr_I2585

12. Glucosamine-1-Phosphate N-Acetyltransferase (rxn30020_c), EC 2.3.1.157
   Acetyl-CoA + D-Glucosamine1-phosphate → CoA + H+ + N-Acetyl-D-glucosamine1-phosphate  (cytosol)
   Genes: deh:cbdbA499

13. Udp-N-Acetylglucosamine Diphosphorylase (rxn30068_c), EC 2.7.7.23
   N-Acetyl-D-glucosamine1-phosphate + UTP ⇌ PPi + UDP-N-acetylglucosamine  (cytosol)
   Genes: deh:cbdbA499

14. Phosphoenolpyruvate:Udp-N-Acetyl-D-Glucosamine 1-Carboxyvinyl-Transferase (rxn00461_c), EC 2.5.1.7
   UDP-N-acetylglucosamine + Phosphoenolpyruvate → UDP-N-acetylglucosamine enolpyruvate + Phosphate  (cytosol)
   Genes: rob:CK5_11110 or acel:acsn021_28360 or brx:BH708_04515 or tfl:RPIT_05960 or pra:PALO_04855

15. Udp-N-Acetylglucosamine Hydro-Lyase (Inverting; Udp-2-Acetamido-2,6-Dideoxy-Beta-L-Arabino-Hexos-4-Ulose-Forming) (rxn16543_c), EC 4.2.1.115
   UDP-N-acetylglucosamine → UDP-2-acetamido-2,6-dideoxy-beta-L-arabino-4-hexulose + H2O  (cytosol)
   Genes: gse:GT50_07500 or ere:EUBREC_3249

16. Udp-4-Amino-4,6-Dideoxy-N-Acetyl-Beta-L-Altrosamine:2-Oxoglutarate Aminotransferase (rxn16666_c), EC 2.6.1.92
   UDP-2-acetamido-4-amino-2,4,6-trideoxy-beta-L-altrose + 2-Oxoglutarate ⇌ L-Glutamate + UDP-2-acetamido-2,6-dideoxy-beta-L-arabino-4-hexulose  (cytosol)
   Genes: metf:CFE53_01745 or clt:CM240_1652

17. rxn07474 (rxn07474_c), EC 2.6.1.87, 2.6.1.92
   L-Glutamate + UDP-L-Ara4O ⇌ UDP-L-Ara4N + 2-Oxoglutarate  (cytosol)
   Genes: mfun:GXM21_11520

18. rxn07475 (rxn07475_c), EC 2.1.2.13
   UDP-L-Ara4N + 10-Formyltetrahydrofolate ⇌ UDP-L-Ara4FN + H+ + Tetrahydrofolate  (cytosol)
   Genes: sali:L593_11355

19. Udp-4-Deoxy-4-Formamido-L-Arabinose:Undecaprenyl-Phosphate 4-Deoxy-4-Formamido-L-Arabinosyltransferase (rxn07476_c), EC 2.4.2.-, 2.7.8.30
   Undecaprenylphosphate + UDP-L-Ara4FN + H+ ⇌ Undecaprenyl phosphate alpha-L-Ara4FN + UDP  (cytosol)
   Genes: masw:AM586_21040 or dbr:Deba_2097 or bpb:bpr_I2547

20. UDP-N-acetyl-D-glucosamine 4-epimerase (rxn00295_c), EC 5.1.3.2, 5.1.3.7
   UDP-N-acetylglucosamine ⇌ UDP-N-acetyl-D-galactosamine  (cytosol)
   Genes: bhu:bhn_I2403

21. rxn04703 (rxn04703_c), EC 1.1.1.-
   H2O + 2 NAD + UDP-N-acetyl-D-galactosamine ⇌ UDP-N-acetyl-D-galactosaminuronic acid + 2 NADH + 3 H+  (cytosol)
   Genes: bhu:bhn_I2404

22. Glucosamine-Phosphate N-Acetyltransferase (rxn33205_c), EC 2.3.1.4
   Acetyl-CoA + D-Glucosamine phosphate → N-Acetyl-D-glucosamine 6-phosphate + CoA + H+  (cytosol)
   Genes: ncl:C5F47_02770

23. D-Glucosamine-6-Phosphate Aminohydrolase (Ketol Isomerizing) (rxn15061_c), EC 3.5.99.6
   H2O + D-Glucosamine phosphate ⇌ NH3 + 6-O-phosphonato-beta-D-fructofuranose  (cytosol)
   Genes: era:ERE_10650

24. Protein-N(pai)-phosphohistidine:sugar N(pai)-phosphotransferase (rxn15746_c), EC 2.7.1.69
   N-Acetylmuramate + Protein N-pros-phosphohistidine ⇌ 2-acetamido-3-O-[(1R)-1-carboxylatoethyl]-2-deoxy-6-O-phosphonato-beta-D-glucopyranose + Protein histidine  (cytosol)
   Genes: bhu:bhn_I0147

25. N-Acetylneuraminate pyruvate-lyase (N-acetyl-D-mannosamine-forming) (rxn15267_c), EC 4.1.3.3
   5-acetamido-3,5-dideoxy-D-glycero-beta-D-galacto-non-2-ulopyranosonate ⇌ N-Acetyl-D-mannosamine + Pyruvate  (cytosol)
   Genes: fpra:CG447_00800 or roc:HF520_01700 or plut:EI981_21725

26. rxn07473 (rxn07473_c), EC 1.1.1.305
   NAD + UDPglucuronate → UDP-L-Ara4O + NADH + CO2  (cytosol)
   Genes: sali:L593_11355